Vitamin B12 metabolism in Enterococcus faecium E4215
Subsystem of AGORA2 Enterococcus faecium E4215, a genome-scale metabolic model of Enterococcus faecium E4215, version 2.01. It holds 6 reactions.

1. Cobinamide adenyltransferase, EC 2.5.1.17
   ATP + Cobinamide + H+ ⇌ Adenosyl cobinamide + triphosphate(5-)  (cytosol)

2. Adenosyl cobinamide kinase, EC 2.7.1.156
   Adenosyl cobinamide + ATP → Adenosyl cobinamide phosphate + ADP + H+  (cytosol)

3. Adenosyl cobinamide phosphate guanyltransferase, EC 2.7.1.156
   Adenosyl cobinamide phosphate + GTP + H+ → Adenosine-GDP-cobinamide + Diphosphate  (cytosol)

4. Adenosylcobalamin 5-phosphate synthase, EC 3.1.3.73
   Adenosine-GDP-cobinamide + N1-(alpha-D-ribosyl)-5,6-dimethylbenzimidazole → Adenosylcobalamin + GMP + H+  (cytosol)

5. Oxygen Independent coproporphyrinogen-III oxidase, EC 1.3.99.22
   2 S-Adenosyl-L-methionine + Coproporphyrinogen III → 2 CO2 + 2 5-Deoxyadenosine + 2 L-methionine + Protoporphyrinogen IX  (cytosol)

6. alpha-ribazole 5-phosphate phosphatase, EC 3.1.3.-
   N1-(5-Phospho-alpha-D-ribosyl)-5,6-dimethylbenzimidazole + H2O → phosphate + N1-(alpha-D-ribosyl)-5,6-dimethylbenzimidazole  (cytosol)